iCHOv1 (SBRG/bigg_models_data): GLYCOLYSIS/GLUCONEOGENESIS
Organism: an organism or community that the file does not name
41 reactions and 71 genes.

- NAD(1-) + ethanol => H+ + NADH(2-) + acetaldehyde in the cytosol. alcohol dehydrogenase, forward rxn (ethanol -> acetaldehyde), encoded by (100767061) or (100767633) or (100760081 and 100756617) or (100756617) or (100760081).
- NAD(1-) + H2O + acetaldehyde => 2 H+ + NADH(2-) + acetate in the cytosol. aldehyde dehydrogenase (acetaldehyde, NAD) (EC 1.2.1.3, 1.2.1.5), encoded by (100756470) or (100757371) or (100756509) or (100772304) or (100757658) or (100763332) or (100772304) or (100755596) or (100761706) or (100768367) or (100768654) or (100772304) or (100758951) or (100768227).
- CoA + ATP(4-) + acetate => Acetyl-CoA + AMP(2-) + Diphosphate(3-) in the cytosol. acetyl-CoA synthetase (EC 6.2.1.1), encoded by (100750893) or (100752902).
- NAD(1-) + phosphate + Glyceraldehyde 3-phosphate <=> H+ + NADH(2-) + 3-Phospho-D-glyceroyl phosphate in the cytosol. glyceraldehyde-3-phosphate dehydrogenase (EC 1.2.1.12, 1.2.1.59), encoded by (100736557) or (100767862).
- H2O + 3-Phospho-D-glyceroyl phosphate => H+ + phosphate + 3-Phospho-D-glycerate in the cytosol. acylphosphatase (EC 3.6.1.7), encoded by (100758982) or (100755378).
- ATP(4-) + 3-Phospho-D-glycerate <=> ADP(3-) + 3-Phospho-D-glyceroyl phosphate in the cytosol. phosphoglycerate kinase (EC 2.7.2.3), encoded by (100689467) or (100755186).
- 3-Phospho-D-glyceroyl phosphate <=> H+ + 2,3-bisphosphonato-D-glycerate(5-) in the cytosol. Diphosphoglyceromutase (EC 5.4.2.4), encoded by (100766080 and (100770062 or 100761944)) or (100770062 and 100761944) or (100766080) or (100770062) or (100761944) or (100757548).
- H2O + 2,3-bisphosphonato-D-glycerate(5-) => phosphate + 3-Phospho-D-glycerate in the cytosol. Diphosphoglycerate phosphatase, encoded by (100766080 and (100770062 or 100761944)) or (100770062 and 100761944) or (100766080) or (100770062) or (100761944) or (100757548).
- D-Glycerate 2-phosphate <=> 3-Phospho-D-glycerate in the cytosol. phosphoglycerate mutase (EC 5.4.2.1, 5.4.2.11, 5.4.2.12), encoded by (100766080 and (100770062 or 100761944)) or (100770062 and 100761944) or (100766080) or (100770062) or (100761944) or (100757548).
- ADP(3-) + D-glucose => H+ + AMP(2-) + D-Glucose 6-phosphate in the cytosol. ADP-dependent glucokinase, encoded by 100754978.
- D-Glucose 1-phosphate <=> D-Glucose 6-phosphate in the cytosol. phosphoglucomutase (EC 5.4.2.2, 5.4.2.5, 5.4.2.8), encoded by (100753184) or (100761029).
- D-Glucose 6-phosphate <=> D-Fructose 6-phosphate in the cytosol. glucose-6-phosphate isomerase (EC 5.3.1.9), encoded by 100689468.
- ATP(4-) + D-Fructose 6-phosphate => H+ + ADP(3-) + D-Fructose 1,6-bisphosphate in the cytosol. phosphofructokinase (EC 2.7.1.11), encoded by (100751501) or (100762127) or (100754270) or (100751501 and 100762127) or (100751501 and 100754270) or (100754270 and 100762127).
- H+ + ADP(3-) + Phosphoenolpyruvate => ATP(4-) + pyruvate in the cytosol. pyruvate kinase (EC 2.7.1.40), encoded by (100755461) or (100751347).
- ATP(4-) + D-glucose => H+ + ADP(3-) + D-Glucose 6-phosphate in the cytosol. hexokinase (D-glucose:ATP) (EC 2.7.1.1, 2.7.1.2), encoded by (100763110) or (100765413) or (100772205) or (100765901) or (100765703).
- NAD(1-) + (S)-lactate <=> H+ + NADH(2-) + pyruvate in the cytosol. L-lactate dehydrogenase (EC 1.1.1.27), encoded by (100770347 and 100689064) or (100689064) or (100770347) or (100770821).
- D-Fructose 1,6-bisphosphate <=> Dihydroxyacetone phosphate + Glyceraldehyde 3-phosphate in the cytosol. fructose-bisphosphate aldolase (EC 4.1.2.13), encoded by (100771717) or (100760749) or (100755179).
- Dihydroxyacetone phosphate <=> Glyceraldehyde 3-phosphate in the cytosol. triose-phosphate isomerase (EC 5.3.1.1), encoded by 100767338.
- H2O + D-Fructose 1,6-bisphosphate => phosphate + D-Fructose 6-phosphate in the cytosol. fructose-bisphosphatase (EC 3.1.3.11), encoded by (103160952) or (100761248).
- NADP(-3) + H2O + acetaldehyde => 2 H+ + NADPH(-4) + acetate in the cytosol. aldehyde dehydrogenase (acetaldehyde, NADP) (EC 1.2.1.-, 1.2.1.4, 1.2.1.5), encoded by (100772304) or (100757371) or (100757658) or (100763332) or (100758951) or (100755596) or (100756470).
- O2 + H+ + NADPH(-4) + ethanol => NADP(-3) + 2 H2O + acetaldehyde in the cytosol. ethanol monooxygenase, encoded by 100765891.
- NADP(-3) + ethanol => H+ + NADPH(-4) + acetaldehyde in the cytosol. alcohol dehydrogenase (ethanol, NADP), forward reaction, encoded by 100689106.
- Hydrogen peroxide + ethanol => 2 H2O + acetaldehyde in the peroxisome. catalase A, peroxisomal (ethanol) (EC 1.11.1.6), encoded by 100773774.
- H2O + NAD(1-) + acetaldehyde => 2 H+ + NADH(2-) + acetate in the mitochondrion. aldehyde dehydrogenase (acetylaldehyde, NAD), mitochondrial (EC 1.2.1.3, 1.2.1.5), encoded by (100765516) or (100772225).
- CoA + ATP(4-) + acetate => Diphosphate(3-) + AMP(2-) + Acetyl-CoA in the mitochondrion. acetyl-CoA synthetase (EC 6.2.1.1), encoded by 100769754.
- D-Glycerate 2-phosphate <=> H2O + Phosphoenolpyruvate in the cytosol. enolase (EC 4.2.1.11), encoded by (100771169) or (100752856) or (100758414).
- H+ + GDP + Phosphoenolpyruvate => pyruvate + GTP in the cytosol. GTP:pyruvate O2-phosphotransferase Purine metabolism EC:2.7.1.40, no gene assigned.
- H+ + CDP + Phosphoenolpyruvate => pyruvate + CTP in the cytosol. CTP:pyruvate O2-phosphotransferase EC:2.7.1.40, no gene assigned.
- H+ + UDP + Phosphoenolpyruvate => pyruvate + UTP in the cytosol. UTP:pyruvate O2-phosphotransferase EC:2.7.1.40, no gene assigned.
- H+ + Phosphoenolpyruvate + dADP => pyruvate + dATP in the cytosol. dATP:pyruvate O2-phosphotransferase Purine metabolism EC:2.7.1.40, no gene assigned.
- D-glucose + dATP => H+ + D-Glucose 6-phosphate + dADP in the cytosol. Glycolysis / Glyconeogenesis EC:2.7.1.1 (EC 2.7.1.2), no gene assigned.
- H+ + Phosphoenolpyruvate + dGDP => pyruvate + dGTP in the cytosol. dATP:pyruvate O2-phosphotransferase Purine metabolism EC:2.7.1.40, no gene assigned.
- FAD [mitochondrion] + Glycerol 3-phosphate [cytosol] => Dihydroxyacetone phosphate [cytosol] + FADH2 [mitochondrion]. glycerol-3-phosphate dehydrogenase (FAD), mitochondrial (EC 1.1.99.5), encoded by 100766128.
- NAD(1-) + CoA + pyruvate => NADH(2-) + CO2 + Acetyl-CoA in the mitochondrion. pyruvate dehydrogenase (EC 1.2.1, 1.2.1.51, 1.2.4.1), encoded by 100773493 and 100689437 and 100750352 and 100774853 and 100774878.
- GTP + Oxaloacetate => CO2 + GDP + Phosphoenolpyruvate in the cytosol. Phosphoenolpyruvate carboxykinase (GTP), encoded by 100758749.
- GTP + Oxaloacetate => CO2 + GDP + Phosphoenolpyruvate in the mitochondrion. Phosphoenolpyruvate carboxykinase (GTP) (EC 4.1.1.32), encoded by 100762618.
- NAD(1-) + (S)-lactate <=> H+ + NADH(2-) + pyruvate in the peroxisome. (S)-Lactate:NAD+ oxidoreductase Glycolysis / Gluconeogenesis / Pyruvate metabolism EC:1.1.1.27, no gene assigned.
- NAD(1-) + Glycerol 3-phosphate <=> H+ + NADH(2-) + Dihydroxyacetone phosphate in the peroxisome. sn-Glycerol-3-phosphate:NAD+ 2-oxidoreductase Glycerophospholipid metabolism EC:1.1.1.8 (EC 1.1.1.94), no gene assigned.
- D-glucose + ITP(3-) => H+ + D-Glucose 6-phosphate + IDP(3-) in the cytosol. Glycolysis / Glyconeogenesis EC:2.7.1.1, no gene assigned.
- H+ + Carbamoyl phosphate + D-glucose => CO2 + D-Glucose 6-phosphate + Ammonium in the endoplasmic reticulum. Carbamoyl phosphate phosphotransferase, endoplasmic reticulum, encoded by (100763214) or (100762184) or (100753219).
- H2O + D-Glucose 6-phosphate => phosphate + D-glucose in the endoplasmic reticulum. glucose-6-phosphate phosphatase, edoplasmic reticular (EC 3.1.3.58, 3.1.3.9), encoded by (100762184) or (100763214) or (100753219).

Genes: 100758982, 100755378, 100754978, 100767061, 100767633, 100760081, 100756617, 100689106, 100756470, 100757371, 100756509, 100772304, 100757658, 100763332, 100755596, 100761706, 100768367, 100768654, 100758951, 100768227, 100773774, 100763214, 100762184, 100753219, 100766080, 100770062, 100761944, 100757548, 100765891, 100771717, 100760749, 100755179, 103160952, 100761248, 100736557, 100767862, 100770347, 100689064, 100770821, 100689467, 100755186, 100755461, 100751347, 100767338, 100750893, 100752902, 100769754, 100765516, 100772225, 100771169, 100752856, 100758414, 100766128, 100763110, 100765413, 100772205, 100765901, 100765703, 100773493, 100689437, 100750352, 100774853, 100774878, 100758749, 100762618, 100751501, 100762127, 100754270, 100753184, 100761029, 100689468